AGORA2 Delftia acidovorans CCUG 274B: Bile acid metabolism
Organism: Delftia acidovorans CCUG 274B
4 reactions and 12 genes.

reaction | equation | compartment | EC | gene rule | PMID
DHOCEHL: 7alpha,12alpha-dihydroxy-3-oxochol-4-enoate hydro-lyase | 7alpha,12alpha-Dihydroxy-3-oxochol-4-enoate <=> H2O + 12alpha-Hydroxy-3-oxochola-4,6-dienoate | cytosol | - | WP_012206907.1 | -
GDCABSHepp: Glycodeoxycholate hydrolysis by bile salt hydrolase (EC 3.5.1.24), periplasmatic | Glycodeoxycholic Acid + H2O => deoxycholic acid + Glycine + H+ | periplasm | - | - | -
HC01459OR: rxn03289 | 3alpha,7alpha,12alpha,24-Tetrahydroxy-5beta-cholestanoyl-CoA + NAD+ <=> 3alpha,7alpha,12alpha-trihydroxy-24-oxo-5beta-cholestan-26-oyl-CoA(4-) + H+ + NADH | cytosol | - | HMPREF9701_RS23320 or HMPREF9701_RS05665 or HMPREF9701_RS26245 or HMPREF9701_RS23895 or HMPREF9701_RS20585 or WP_016450298.1 or HMPREF9701_RS23140 or WP_034400129.1 or WP_016446754.1 or HMPREF9701_RS26425 or WP_016446430.1 | -
TDCABSHepp: Taurodeoxycholate hydrolysis by bile salt hydrolase (EC 3.5.1.24), periplasmatic | H2O + Taurodeoxycholic acid => deoxycholic acid + Taurine | periplasm | - | - | -